Cardiolipin Biosynthesis CL(i-13:0/i-16:0/18:2(9Z,11Z)/25:0) (PW602670)

Organism: Bos taurus
Category: Metabolic
Propagated by homology from PW459393

Summary
Cardiolipin (CL) is an important component of the inner mitochondrial membrane where it constitutes about 20% of the total lipid composition. It is essential for the optimal function of numerous enzymes that are involved in mitochondrial energy metabolism (Wikipedia). Cardiolipin biosynthesis occurs mainly in the mitochondria, but there also exists an alternative synthesis route for CDP-diacylglycerol that takes place in the endoplasmic reticulum. This second route may supplement this pathway. All membrane-localized enzymes are coloured dark green in the image. First, dihydroxyacetone phosphate (or glycerone phosphate) from glycolysis is used by the cytosolic enzyme glycerol-3-phosphate dehydrogenase [NAD(+)] to synthesize sn-glycerol 3-phosphate. Second, the mitochondrial outer membrane enzyme glycerol-3-phosphate acyltransferase esterifies an acyl-group to the sn-1 position of sn-glycerol 3-phosphate to form 1-acyl-sn-glycerol 3-phosphate (lysophosphatidic acid or LPA). Third, the enzyme 1-acyl-sn-glycerol-3-phosphate acyltransferase converts LPA into phosphatidic acid (PA or 1,2-diacyl-sn-glycerol 3-phosphate) by esterifying an acyl-group to the sn-2 position of the glycerol backbone. PA is then transferred to the inner mitochondrial membrane to continue cardiolipin synthesis. Fourth, magnesium-dependent phosphatidate cytidylyltransferase catalyzes the conversion of PA into CDP-diacylglycerol. Fifth, CDP-diacylglycerol--glycerol-3-phosphate 3-phosphatidyltransferase synthesizes phosphatidylglycerophosphate (PGP). Sixth, phosphatidylglycerophosphatase and protein-tyrosine phosphatase dephosphorylates PGP to form phosphatidylglycerol (PG). Last, cardiolipin synthase catalyzes the synthesis of cardiolipin by transferring a phosphatidyl group from a second CDP-diacylglycerol to PG. It requires a divalent metal cation cofactor.

Proteins
Glycerol-3-phosphate dehydrogenase [NAD(+)], cytoplasmic (GPD1, Q5EA88); Glycerol-3-phosphate dehydrogenase [NAD(+)], cytoplasmic (GPD1, Q2HJE6); Phosphatidate cytidylyltransferase 2 (CDS2, A0JNC1); CDP-diacylglycerol--glycerol-3-phosphate 3-phosphatidyltransferase, mitochondrial (PGS1, Q2KJ28); Glycerol-3-phosphate acyltransferase; 1-Acyl-sn-glycerol-3-phosphate acyltransferase epsilon; Phosphatidylglycerophosphatase and protein-tyrosine phosphatase 1; Cardiolipin synthase

Genes in the diagram
GPAM, AGPAT4, PTPMT1, CRLS1

Metabolites
CDP-DG(i-13:0/i-16:0); Coenzyme A; Cytidine monophosphate; Cytidine triphosphate; Dihydroxyacetone phosphate; Glycerol 3-phosphate; Hydrogen Ion; Isohexadecanoyl-CoA; Isotridecanoyl-CoA; LysoPA(i-13:0/0:0); NAD; NADH; PA(i-13:0/i-16:0); PG(16:0/16:0); PGP(i-13:0/i-16:0); Phosphate; Pyrophosphate; Water

Reactions among these elements
1. Dihydroxyacetone phosphate + NADH => Glycerol 3-phosphate + NAD; catalyst: Glycerol-3-phosphate dehydrogenase [NAD(+)], cytoplasmic (GPD1)
2. Isotridecanoyl-CoA + Glycerol 3-phosphate => Coenzyme A + LysoPA(i-13:0/0:0); catalyst: Glycerol-3-phosphate acyltransferase
3. LysoPA(i-13:0/0:0) + Isohexadecanoyl-CoA => PA(i-13:0/i-16:0) + Coenzyme A; catalyst: 1-Acyl-sn-glycerol-3-phosphate acyltransferase epsilon
4. Cytidine triphosphate + PA(i-13:0/i-16:0) => Pyrophosphate + CDP-DG(i-13:0/i-16:0); catalyst: Phosphatidate cytidylyltransferase 2
5. CDP-DG(i-13:0/i-16:0) + Glycerol 3-phosphate => PGP(i-13:0/i-16:0) + Cytidine monophosphate; catalyst: CDP-diacylglycerol--glycerol-3-phosphate 3-phosphatidyltransferase, mitochondrial